KBase model GCF_001606025.1: Reactions with no subsystem (part 2 of 2)
Organism: Psychrobacter alimentarius
208 reactions and 192 genes.

96. 13-methyl-trans-tetra-dec-2-enoyl-ACP:NAD+ oxidoreductase (A-specific), EC 1.3.1.0
   NADH + H+ + 13-methyl-trans-tetra-dec-2-enoyl-ACP -> NAD + 13-methyl-tetra-decanoyl-ACP  (cytosol)
   Genes: A3K91_RS07155

97. 13-methyl-tetra-decanoyl-ACP:malonyl-[acyl-carrier-protein] C-acyltransferase (decarboxylating), EC 2.3.1.0
   Malonyl-acyl-carrierprotein- + 13-methyl-tetra-decanoyl-ACP -> CO2 + ACP + 15-methyl-3-oxo-hexa-decanoyl-ACP  (cytosol)
   Genes: fabF and A3K91_RS07060

98. 15-methyl-3-oxo-hexa-decanoyl-ACP:NADP+ oxidoreductase, EC 1.1.1.0
   NADPH + H+ + 15-methyl-3-oxo-hexa-decanoyl-ACP <-> NADP + 15-methyl-3-hydroxy-hexa-decanoyl-ACP  (cytosol)
   Genes: A3K91_RS05205 and A3K91_RS06990 and A3K91_RS11395 and budC and A3K91_RS02420 and A3K91_RS11875 and fabG

99. 15-methyl-3-hydroxy-hexa-decanoyl-ACP hydro-lyase, EC 4.2.1.0
   15-methyl-3-hydroxy-hexa-decanoyl-ACP -> H2O + 15-methyl-trans-hexa-dec-2-enoyl-ACP  (cytosol)

100. 15-methyl-trans-hexa-dec-2-enoyl-ACP:NAD+ oxidoreductase (A-specific), EC 1.3.1.0
   NADH + H+ + 15-methyl-trans-hexa-dec-2-enoyl-ACP -> NAD + 15-methyl-hexa-decanoyl-ACP  (cytosol)
   Genes: A3K91_RS07155

101. 4-methyl-3-oxo-pentanoyl-ACP:NADP+ oxidoreductase, EC 1.1.1.0
   NADPH + H+ + 4-methyl-3-oxo-pentanoyl-ACP <-> NADP + 4-methyl-3-hydroxy-pentanoyl-ACP  (cytosol)
   Genes: A3K91_RS05205 and A3K91_RS06990 and A3K91_RS11395 and budC and A3K91_RS02420 and A3K91_RS11875 and fabG

102. 4-methyl-3-oxo-hexanoyl-ACP:NADP+ oxidoreductase, EC 1.1.1.0
   NADPH + H+ + 4-methyl-3-oxo-hexanoyl-ACP <-> NADP + 4-methyl-3-hydroxy-hexanoyl-ACP  (cytosol)
   Genes: A3K91_RS05205 and A3K91_RS06990 and A3K91_RS11395 and budC and A3K91_RS02420 and A3K91_RS11875 and fabG

103. 4-methyl-3-hydroxy-hexanoyl-ACP hydro-lyase, EC 4.2.1.0
   4-methyl-3-hydroxy-hexanoyl-ACP -> H2O + 4-methyl-trans-hex-2-enoyl-ACP  (cytosol)

104. 4-methyl-trans-hex-2-enoyl-ACP:NAD+ oxidoreductase (A-specific), EC 1.3.1.0
   NADH + H+ + 4-methyl-trans-hex-2-enoyl-ACP -> NAD + 4-methyl-hexanoyl-ACP  (cytosol)
   Genes: A3K91_RS07155

105. 4-methyl-hexanoyl-ACP:malonyl-[acyl-carrier-protein] C-acyltransferase (decarboxylating), EC 2.3.1.0
   Malonyl-acyl-carrierprotein- + 4-methyl-hexanoyl-ACP -> CO2 + ACP + 6-methyl-3-oxo-octanoyl-ACP  (cytosol)
   Genes: fabF and A3K91_RS07060

106. 6-methyl-3-oxo-octanoyl-ACP:NADP+ oxidoreductase, EC 1.1.1.0
   NADPH + H+ + 6-methyl-3-oxo-octanoyl-ACP <-> NADP + 6-methyl-3-hydroxy-octanoyl-ACP  (cytosol)
   Genes: A3K91_RS05205 and A3K91_RS06990 and A3K91_RS11395 and budC and A3K91_RS02420 and A3K91_RS11875 and fabG

107. 6-methyl-3-hydroxy-octanoyl-ACP hydro-lyase, EC 4.2.1.0
   6-methyl-3-hydroxy-octanoyl-ACP -> H2O + 6-methyl-trans-oct-2-enoyl-ACP  (cytosol)

108. 6-methyl-trans-oct-2-enoyl-ACP:NAD+ oxidoreductase (A-specific), EC 1.3.1.0
   NADH + H+ + 6-methyl-trans-oct-2-enoyl-ACP -> NAD + 6-methyl-octanoyl-ACP  (cytosol)
   Genes: A3K91_RS07155

109. 6-methyl-octanoyl-ACP:malonyl-[acyl-carrier-protein] C-acyltransferase (decarboxylating), EC 2.3.1.0
   Malonyl-acyl-carrierprotein- + 6-methyl-octanoyl-ACP -> CO2 + ACP + 8-methyl-3-oxo-decanoyl-ACP  (cytosol)
   Genes: fabF and A3K91_RS07060

110. 8-methyl-3-oxo-decanoyl-ACP:NADP+ oxidoreductase, EC 1.1.1.0
   NADPH + H+ + 8-methyl-3-oxo-decanoyl-ACP <-> NADP + 8-methyl-3-hydroxy-decanoyl-ACP  (cytosol)
   Genes: A3K91_RS05205 and A3K91_RS06990 and A3K91_RS11395 and budC and A3K91_RS02420 and A3K91_RS11875 and fabG

111. 8-methyl-3-hydroxy-decanoyl-ACP hydro-lyase, EC 4.2.1.0
   8-methyl-3-hydroxy-decanoyl-ACP -> H2O + 8-methyl-trans-dec-2-enoyl-ACP  (cytosol)

112. 8-methyl-trans-dec-2-enoyl-ACP:NAD+ oxidoreductase (A-specific), EC 1.3.1.0
   NADH + H+ + 8-methyl-trans-dec-2-enoyl-ACP -> NAD + 8-methyl-decanoyl-ACP  (cytosol)
   Genes: A3K91_RS07155

113. 8-methyl-decanoyl-ACP:malonyl-[acyl-carrier-protein] C-acyltransferase (decarboxylating), EC 2.3.1.0
   Malonyl-acyl-carrierprotein- + 8-methyl-decanoyl-ACP -> CO2 + ACP + 10-methyl-3-oxo-dodecanoyl-ACP  (cytosol)
   Genes: fabF and A3K91_RS07060

114. 10-methyl-3-oxo-dodecanoyl-ACP:NADP+ oxidoreductase, EC 1.1.1.0
   NADPH + H+ + 10-methyl-3-oxo-dodecanoyl-ACP <-> NADP + 10-methyl-3-hydroxy-dodecanoyl-ACP  (cytosol)
   Genes: A3K91_RS05205 and A3K91_RS06990 and A3K91_RS11395 and budC and A3K91_RS02420 and A3K91_RS11875 and fabG

115. 10-methyl-3-hydroxy-dodecanoyl-ACP hydro-lyase, EC 4.2.1.0
   10-methyl-3-hydroxy-dodecanoyl-ACP -> H2O + 10-methyl-trans-dodec-2-enoyl-ACP  (cytosol)

116. 10-methyl-trans-dodec-2-enoyl-ACP:NAD+ oxidoreductase (A-specific), EC 1.3.1.0
   NADH + H+ + 10-methyl-trans-dodec-2-enoyl-ACP -> NAD + 10-methyl-dodecanoyl-ACP  (cytosol)
   Genes: A3K91_RS07155

117. 10-methyl-dodecanoyl-ACP:malonyl-[acyl-carrier-protein] C-acyltransferase (decarboxylating), EC 2.3.1.0
   Malonyl-acyl-carrierprotein- + 10-methyl-dodecanoyl-ACP -> CO2 + ACP + 12-methyl-3-oxo-tetra-decanoyl-ACP  (cytosol)
   Genes: fabF and A3K91_RS07060

118. 12-methyl-3-oxo-tetra-decanoyl-ACP:NADP+ oxidoreductase, EC 1.1.1.0
   NADPH + H+ + 12-methyl-3-oxo-tetra-decanoyl-ACP <-> NADP + 12-methyl-3-hydroxy-tetra-decanoyl-ACP  (cytosol)
   Genes: A3K91_RS05205 and A3K91_RS06990 and A3K91_RS11395 and budC and A3K91_RS02420 and A3K91_RS11875 and fabG

119. 12-methyl-3-hydroxy-tetra-decanoyl-ACP hydro-lyase, EC 4.2.1.0
   12-methyl-3-hydroxy-tetra-decanoyl-ACP -> H2O + 12-methyl-trans-tetra-dec-2-enoyl-ACP  (cytosol)

120. 12-methyl-trans-tetra-dec-2-enoyl-ACP:NAD+ oxidoreductase (A-specific), EC 1.3.1.0
   NADH + H+ + 12-methyl-trans-tetra-dec-2-enoyl-ACP -> NAD + 12-methyl-tetra-decanoyl-ACP  (cytosol)
   Genes: A3K91_RS07155

121. 12-methyl-tetra-decanoyl-ACP:malonyl-[acyl-carrier-protein] C-acyltransferase (decarboxylating), EC 2.3.1.0
   Malonyl-acyl-carrierprotein- + 12-methyl-tetra-decanoyl-ACP -> CO2 + ACP + 14-methyl-3-oxo-hexa-decanoyl-ACP  (cytosol)
   Genes: fabF and A3K91_RS07060

122. 14-methyl-3-oxo-hexa-decanoyl-ACP:NADP+ oxidoreductase, EC 1.1.1.0
   NADPH + H+ + 14-methyl-3-oxo-hexa-decanoyl-ACP <-> NADP + 14-methyl-3-hydroxy-hexa-decanoyl-ACP  (cytosol)
   Genes: A3K91_RS05205 and A3K91_RS06990 and A3K91_RS11395 and budC and A3K91_RS02420 and A3K91_RS11875 and fabG

123. 14-methyl-3-hydroxy-hexa-decanoyl-ACP hydro-lyase, EC 4.2.1.0
   14-methyl-3-hydroxy-hexa-decanoyl-ACP -> H2O + 14-methyl-trans-hexa-dec-2-enoyl-ACP  (cytosol)

124. 14-methyl-trans-hexa-dec-2-enoyl-ACP:NAD+ oxidoreductase (A-specific), EC 1.3.1.0
   NADH + H+ + 14-methyl-trans-hexa-dec-2-enoyl-ACP -> NAD + 14-methyl-hexa-decanoyl-ACP  (cytosol)
   Genes: A3K91_RS07155

125. citrate hydroxymutase, EC 4.2.1.3
   Citrate <-> Isocitrate  (cytosol)
   Genes: acnB and acnA

126. (S,S)-Butane-2,3-diol:NAD+ oxidoreductase
   NAD + (S,S)-2,3-Butanediol <-> NADH + H+ + (S)-Acetoin  (cytosol)
   Genes: A3K91_RS06305

127. DNA replication
   -> DNA replication  (cytosol)
   Genes: ssb and dnaE and dnaN and dnaA and scpB and dnaX and ligA and A3K91_RS05185 and A3K91_RS02020 and topA and parC and parE and gyrA and A3K91_RS11190 and A3K91_RS09765 and holA and gyrB and A3K91_RS05495

128. aminopeptidase, EC 3.4.13.18
   H2O + gly-asp-L <-> Glycine + L-Aspartate  (cytosol)
   Genes: (map and map) or A3K91_RS00310 or pepN

129. Gly-Phe aminopeptidase, EC 3.4.11.2
   H2O + Gly-Phe <-> Glycine + L-Phenylalanine  (cytosol)
   Genes: (map and map) or A3K91_RS00310 or pepN

130. aminopeptidase, EC 3.4.13.18
   H2O + L-alanylglycine <-> Glycine + L-Alanine  (cytosol)
   Genes: (map and map) or A3K91_RS00310 or pepN

131. Gly-Try aminopeptidase, EC 3.4.11.2
   H2O + Gly-Tyr <-> Glycine + L-Tyrosine  (cytosol)
   Genes: (map and map) or A3K91_RS00310 or pepN

132. aminopeptidase, EC 3.4.13.18
   H2O + Gly-Gln <-> Glycine + L-Glutamine  (cytosol)
   Genes: (map and map) or A3K91_RS00310 or pepN

133. Gly-Cys aminopeptidase, EC 3.4.11.2
   H2O + Gly-Cys <-> Glycine + L-Cysteine  (cytosol)
   Genes: (map and map) or A3K91_RS00310 or pepN

134. methionyl aminopeptidase
   H2O + gly-glu-L <-> L-Glutamate + Glycine  (cytosol)
   Genes: (map and map) or A3K91_RS00310 or pepN

135. 10-Formyltetrahydrofolate:L-glutamate ligase (ADP-forming), EC 6.3.2.12, 6.3.2.17
   ATP + L-Glutamate + 10-Formyltetrahydrofolate -> ADP + Phosphate + H+ + 10-Formyl-THF-L-glutamate  (cytosol)
   Genes: A3K91_RS02820

136. methionyl aminopeptidase
   H2O + ala-L-glu-L <-> L-Glutamate + L-Alanine  (cytosol)
   Genes: (map and map) or A3K91_RS00310 or pepN

137. 4-Hydroxy-L-glutamate:2-oxoglutarate aminotransferase, EC 2.6.1.23
   2-Oxoglutarate + 4-Hydroxy-L-glutamate <-> L-Glutamate + 4-Hydroxy-2-oxoglutarate  (cytosol)
   Genes: A3K91_RS03200 and A3K91_RS05425 and A3K91_RS06715 and A3K91_RS09475 and A3K91_RS04790

138. gamma-glutamyltranspeptidase family protein, EC 2.3.2.2
   L-Glutamate + H+ + L-3-Cyanoalanine -> H2O + CO2 + gamma-Glutamyl-3-aminopropiononitrile  (cytosol)
   Genes: ggt

139. methionyl aminopeptidase
   H2O + ala-L-Thr-L <-> L-Alanine + L-Threonine  (cytosol)
   Genes: (map and map) or A3K91_RS00310 or pepN

140. aminopeptidase, EC 3.4.13.18
   H2O + Ala-Gln <-> L-Alanine + L-Glutamine  (cytosol)
   Genes: (map and map) or A3K91_RS00310 or pepN

141. aminopeptidase, EC 3.4.13.18
   H2O + ala-L-asp-L <-> L-Alanine + L-Aspartate  (cytosol)
   Genes: (map and map) or A3K91_RS00310 or pepN

142. aminopeptidase, EC 3.4.13.18
   H2O + Ala-His <-> L-Alanine + L-Histidine  (cytosol)
   Genes: (map and map) or A3K91_RS00310 or pepN

143. methionyl aminopeptidase
   H2O + H+ + met-L-ala-L <-> L-Alanine + L-Methionine  (cytosol)
   Genes: (map and map) or A3K91_RS00310 or pepN

144. aminopeptidase, EC 3.4.13.18
   H2O + Gly-Met <-> Glycine + L-Methionine  (cytosol)
   Genes: (map and map) or A3K91_RS00310 or pepN

145. Gly-Leu aminopeptidase, EC 3.4.11.2
   H2O + Gly-Leu <-> Glycine + L-Leucine  (cytosol)
   Genes: (map and map) or A3K91_RS00310 or pepN

146. methionyl aminopeptidase
   H2O + gly-asn-L <-> Glycine + L-Asparagine  (cytosol)
   Genes: (map and map) or A3K91_RS00310 or pepN

147. L-phenylalanine,tetrahydrobiopterin:oxygen oxidoreductase(4-hydroxylating), EC 1.14.16.1
   O2 + L-Phenylalanine + Tetrahydrobiopterin -> L-Tyrosine + 4a-Hydroxytetrahydrobiopterin  (cytosol)
   Genes: phhA

148. 4a-hydroxytetrahydrobiopterin hydro-lyase, EC 4.2.1.96
   4a-Hydroxytetrahydrobiopterin <-> H2O + Dihydrobiopterin  (cytosol)
   Genes: A3K91_RS00825 and A3K91_RS06075

149. NAD kinase (dTTP), EC 2.7.1.23
   NAD + TTP <-> NADP + H+ + dTDP  (cytosol)
   Genes: A3K91_RS04425

150. methionyl aminopeptidase
   H2O + gly-pro-L -> Glycine + L-Proline  (cytosol)
   Genes: (map and map) or A3K91_RS00310 or pepN

151. (S)-2-methylbutanoyl-CoA:oxygen 2,3-oxidoreductase, EC 1.3.99.2
   O2 + 2 2-Methylbutyryl-CoA -> 2 H2O + 2 Tiglyl-CoA  (cytosol)
   Genes: A3K91_RS06455

152. FACOAL150(anteiso), EC 6.2.1.3
   ATP + CoA + fa4 -> PPi + AMP + fa4coa  (cytosol)
   Genes: A3K91_RS12040 and A3K91_RS12035 and A3K91_RS08035 and A3K91_RS05835

153. NCAIR synthetase and NCAIR mutase
   ATP + H2CO3 + AIR -> ADP + Phosphate + H+ + 5'-Phosphoribosyl-4-carboxy-5-aminoimidazole  (cytosol)
   Genes: purE and A3K91_RS01760

154. 14-methyl-trans-pentadec-2-enoyl-ACP:NAD+ oxidoreductase (A-specific), EC 1.3.1.0
   NADH + H+ + 14-methyl-trans-pentadec-2-enoyl-ACP -> NAD + 14-methyl-pentadecanoyl-ACP  (cytosol)
   Genes: A3K91_RS07155

155. 4-amino-5-hydroxymethyl-2-methylpyrimidine synthetase
   H2O + AIR <-> 0.5 O2 + Phosphate + H+ + Glycolaldehyde + Toxopyrimidine  (cytosol)
   Genes: thiC

156. Acetyl-CoA:carbon-dioxide ligase (ADP-forming), EC 6.4.1.2
   Acetyl-CoA + Carboxybiotin-carboxyl-carrier protein -> Malonyl-CoA + Holo-[carboxylase]  (cytosol)
   Genes: A3K91_RS01010 and accD

157. 10-methyl-trans-undec-2-enoyl-ACP:NAD+ oxidoreductase (A-specific), EC 1.3.1.0
   NADH + H+ + 10-methyl-trans-undec-2-enoyl-ACP -> NAD + 10-methyl-undecanoyl-ACP  (cytosol)
   Genes: A3K91_RS07155

158. 10-methyl-undecanoyl-ACP:malonyl-[acyl-carrier-protein] C-acyltransferase (decarboxylating), EC 2.3.1.0
   Malonyl-acyl-carrierprotein- + 10-methyl-undecanoyl-ACP -> CO2 + ACP + 12-methyl-3-oxo-tridecanoyl-ACP  (cytosol)
   Genes: fabF and A3K91_RS07060

159. 12-methyl-3-oxo-tridecanoyl-ACP:NADP+ oxidoreductase, EC 1.1.1.0
   NADPH + H+ + 12-methyl-3-oxo-tridecanoyl-ACP <-> NADP + 12-methyl-3-hydroxy-tridecanoyl-ACP  (cytosol)
   Genes: A3K91_RS05205 and A3K91_RS06990 and A3K91_RS11395 and budC and A3K91_RS02420 and A3K91_RS11875 and fabG

160. 6-methyl-trans-hept-2-enoyl-ACP:NAD+ oxidoreductase (A-specific), EC 1.3.1.0
   NADH + H+ + 6-methyl-trans-hept-2-enoyl-ACP -> NAD + 6-methyl-heptanoyl-ACP  (cytosol)
   Genes: A3K91_RS07155

161. 6-methyl-heptanoyl-ACP:malonyl-[acyl-carrier-protein] C-acyltransferase (decarboxylating), EC 2.3.1.0
   Malonyl-acyl-carrierprotein- + 6-methyl-heptanoyl-ACP -> CO2 + ACP + 8-methyl-3-oxo-nonanoyl-ACP  (cytosol)
   Genes: fabF and A3K91_RS07060

162. 8-methyl-3-oxo-nonanoyl-ACP:NADP+ oxidoreductase, EC 1.1.1.0
   NADPH + H+ + 8-methyl-3-oxo-nonanoyl-ACP <-> NADP + 8-methyl-3-hydroxy-nonanoyl-ACP  (cytosol)
   Genes: A3K91_RS05205 and A3K91_RS06990 and A3K91_RS11395 and budC and A3K91_RS02420 and A3K91_RS11875 and fabG

163. guanylate kinase (GMP:dATP)
   H+ + dATP + GMP <-> GDP + dADP  (cytosol)
   Genes: gmk

164. RNA transcription
   -> RNA transcription  (cytosol)
   Genes: rnpA and trmD and rpoD and rpoC and nusA and rpoB and A3K91_RS07820 and rnc and mnmC2 and A3K91_RS03020

165. Ferrocytochrome-c:oxygen oxidoreductase, EC 1.7.2.1, 1.9.3.1
   O2 + 4 H+ + 4 Cytochrome c2+ <-> 2 H2O + 4 Cytochrome c3+  (cytosol)
   Genes: (ccoP and A3K91_RS01345) or A3K91_RS09225 or ccoO or ccoN

166. aldehyde dehydrogenase (aminoacetaldehyde, NAD)
   H2O + NAD + Aminoacetaldehyde -> NADH + Glycine + 2 H+  (cytosol)
   Genes: A3K91_RS05970 and A3K91_RS10130 and A3K91_RS05295 and exaC and A3K91_RS07725 and A3K91_RS08135 and A3K91_RS06195 and A3K91_RS10080

167. aminopeptidase, EC 3.4.13.18
   H2O + Ala-Leu -> L-Alanine + L-Leucine  (cytosol)
   Genes: (map and map) or A3K91_RS00310 or pepN

168. FACOAL170(anteiso), EC 6.2.1.3
   ATP + CoA + fa12 -> PPi + AMP + fa12coa  (cytosol)
   Genes: A3K91_RS12040 and A3K91_RS12035 and A3K91_RS08035 and A3K91_RS05835

169. 2-octaprenyl-6-methoxyphenol hydroxylase
   O2 + 2-Octaprenyl-6-methoxyphenol -> H2O + 2-Octaprenyl-6-methoxy-1,4-benzoquinone  (cytosol)
   Genes: A3K91_RS03550

170. Protein biosynthesis
   -> Protein biosynthesis  (cytosol)
   Genes: rpmJ and gatB and rpsC and rpsI and rpsT and rpmG and rpmC and rpsU and rpmH and rplR and rpsD and glyS and glyQ and rplE and ileS and gltX and rplN and rplB and rplF and rpsO and rpsN and fmt and rpsF and rplC and rplQ and tyrS and gatC and rplJ and rpsQ and thrS and rpsK and rpsE and rpsL and gatA and A3K91_RS11950 and leuS and rplW and rplS and rpmI and rpsB and rplU and tilS and rplX and rpmD and rplO and rplV and A3K91_RS09755 and rpsJ and aspS and cysS and metG and rpsR and hisS and rplD and rplL and pheT and lysS and rpsS and rpsP and rpsH and rpsG and rplM and rpsM and rplA and argS and serS and rplI and pheS and alaS and rpmF and rpmA and A3K91_RS12310 and rplP and rplT and rpmB

171. 2-Acetolactate methylmutase, EC 5.4.99.3
   ALCTT <-> 2-Oxo-3-hydroxyisovalerate  (cytosol)
   Genes: ilvC

172. 3-Oxooctodecanoyl-ACP:malonyl-[acyl-carrier-protein] C-acyltransferase (decarboxylating), EC 2.3.1.0
   hexadecanoyl-acp + Malonyl-acyl-carrierprotein- -> CO2 + ACP + 3-Oxooctodecanoyl-ACP  (cytosol)
   Genes: fabF and A3K91_RS07060

173. 3-Hydroxyoctodecanoyl-ACP:NADP+ oxidoreductase, EC 1.1.1.0
   NADPH + H+ + 3-Oxooctodecanoyl-ACP <-> NADP + 3-Hydroxyoctodecanoyl-ACP  (cytosol)
   Genes: A3K91_RS05205 and A3K91_RS06990 and A3K91_RS11395 and budC and A3K91_RS02420 and A3K91_RS11875 and fabG

174. rxn04132
   H2O + 5-Hydroxyisourate -> CO2 + H+ + (R)-Allantoin  (cytosol)

175. FACOAL140(ISO), EC 6.2.1.3
   ATP + CoA + fa1 -> PPi + AMP + fa1coa  (cytosol)
   Genes: A3K91_RS12040 and A3K91_RS12035 and A3K91_RS08035 and A3K91_RS05835

176. malonate carboxy-lyase (biotin-independent/biotin-dependent), EC 4.1.1.88, 4.1.1.89
   H+ + Malonate -> CO2 + Acetate  (cytosol)
   Genes: mdcE and A3K91_RS08485 and mdcA and mdcC and mdcG

177. 4-methyl-trans-pent-2-enoyl-ACP:NAD+ oxidoreductase (A-specific), EC 1.3.1.0
   NADH + H+ + 4-methyl-trans-pent-2-enoyl-ACP -> NAD + 4-methyl-pentanoyl-ACP  (cytosol)
   Genes: A3K91_RS07155

178. 4-methyl-pentanoyl-ACP:malonyl-[acyl-carrier-protein] C-acyltransferase (decarboxylating), EC 2.3.1.0
   Malonyl-acyl-carrierprotein- + 4-methyl-pentanoyl-ACP -> CO2 + ACP + 6-methyl-3-oxo-heptanoyl-ACP  (cytosol)
   Genes: fabF and A3K91_RS07060

179. 6-methyl-3-oxo-heptanoyl-ACP:NADP+ oxidoreductase, EC 1.1.1.0
   NADPH + H+ + 6-methyl-3-oxo-heptanoyl-ACP <-> NADP + 6-methyl-3-hydroxy-heptanoyl-ACP  (cytosol)
   Genes: A3K91_RS05205 and A3K91_RS06990 and A3K91_RS11395 and budC and A3K91_RS02420 and A3K91_RS11875 and fabG

180. 12-methyl-trans-tridec-2-enoyl-ACP:NAD+ oxidoreductase (A-specific), EC 1.3.1.0
   NADH + H+ + 12-methyl-trans-tridec-2-enoyl-ACP -> NAD + 12-methyl-tridecanoyl-ACP  (cytosol)
   Genes: A3K91_RS07155

181. 12-methyl-tridecanoyl-ACP:malonyl-[acyl-carrier-protein] C-acyltransferase (decarboxylating), EC 2.3.1.0
   Malonyl-acyl-carrierprotein- + 12-methyl-tridecanoyl-ACP -> CO2 + ACP + 14-methyl-3-oxo-pentadecanoyl-ACP  (cytosol)
   Genes: fabF and A3K91_RS07060

182. 14-methyl-3-oxo-pentadecanoyl-ACP:NADP+ oxidoreductase, EC 1.1.1.0
   NADPH + H+ + 14-methyl-3-oxo-pentadecanoyl-ACP <-> NADP + 14-methyl-3-hydroxy-pentadecanoyl-ACP  (cytosol)
   Genes: A3K91_RS05205 and A3K91_RS06990 and A3K91_RS11395 and budC and A3K91_RS02420 and A3K91_RS11875 and fabG

183. Glycerone phosphate phosphohydrolase (alkaline optimum), EC 3.1.3.1, 3.1.3.2
   H2O + Glycerone-phosphate -> Phosphate + Glycerone  (cytosol)
   Genes: A3K91_RS06525

184. glycerol-3-phosphate: acyl-coa acyltransferase (16:0), EC 2.3.1.15
   H+ + Glycerol-3-phosphate + Palmitoyl-CoA -> CoA + 1-hexadecanoyl-sn-glycerol 3-phosphate  (cytosol)
   Genes: plsB

185. palmitoyl-1-acylglycerol-3-phosphate O-acyltransferase, EC 2.3.1.51
   Palmitoyl-CoA + 1-hexadecanoyl-sn-glycerol 3-phosphate -> CoA + 1,2-dihexadecanoyl-sn-glycerol 3-phosphate  (cytosol)
   Genes: A3K91_RS02305 and A3K91_RS13385

186. FACOAL170(ISO), EC 6.2.1.3
   ATP + CoA + fa11 -> PPi + AMP + fa11coa  (cytosol)
   Genes: A3K91_RS12040 and A3K91_RS12035 and A3K91_RS08035 and A3K91_RS05835

187. D-glucose-6-phosphate aldose-ketose-isomerase, EC 5.3.1.9
   D-glucose-6-phosphate <-> D-fructose-6-phosphate  (cytosol)
   Genes: pgi

188. FACOAL150(ISO), EC 6.2.1.3
   ATP + CoA + fa3 -> PPi + AMP + fa3coa  (cytosol)
   Genes: A3K91_RS12035 and A3K91_RS05835 and A3K91_RS08035 and A3K91_RS12040

189. Dihydrolipoamide:NAD+ oxidoreductase, EC 1.8.1.4
   NAD + Dihydrolipoamide <-> NADH + H+ + Lipoamide  (cytosol)
   Genes: A3K91_RS09265 or lpdA

190. 8-methyl-trans-non-2-enoyl-ACP:NAD+ oxidoreductase (A-specific), EC 1.3.1.0
   NADH + H+ + 8-methyl-trans-non-2-enoyl-ACP -> NAD + 8-methyl-nonanoyl-ACP  (cytosol)
   Genes: A3K91_RS07155

191. 8-methyl-nonanoyl-ACP:malonyl-[acyl-carrier-protein] C-acyltransferase (decarboxylating), EC 2.3.1.0
   Malonyl-acyl-carrierprotein- + 8-methyl-nonanoyl-ACP -> CO2 + ACP + 10-methyl-3-oxo-undecanoyl-ACP  (cytosol)
   Genes: fabF and A3K91_RS07060

192. 10-methyl-3-oxo-undecanoyl-ACP:NADP+ oxidoreductase, EC 1.1.1.0
   NADPH + H+ + 10-methyl-3-oxo-undecanoyl-ACP <-> NADP + 10-methyl-3-hydroxy-undecanoyl-ACP  (cytosol)
   Genes: A3K91_RS05205 and A3K91_RS06990 and A3K91_RS11395 and budC and A3K91_RS02420 and A3K91_RS11875 and fabG

193. rxn04133
   H2O + 5-Hydroxyisourate -> CO2 + H+ + Allantoin  (cytosol)

194. protein-dithiol:NADP+ oxidoreductase, EC 1.8.1.8
   NADP + Protein dithiol <-> NADPH + H+ + Protein disulfide  (cytosol)
   Genes: dsbD and A3K91_RS01500

195. Cystathionine L-homocysteine-lyase (deaminating), EC 4.4.1.8
   H2O + Cystathionine -> NH3 + Pyruvate + Homocysteine  (cytosol)
   Genes: A3K91_RS00060

196. 2-Acetolactate pyruvate-lyase (carboxylating), EC 2.2.1.6
   TPP + ALCTT <-> Pyruvate + 2-Hydroxyethyl-ThPP  (cytosol)
   Genes: ilvN and A3K91_RS03085

197. (S)-2-Aceto-2-hydroxybutanoate pyruvate-lyase (carboxylating), EC 2.2.1.6
   2-Oxobutyrate + 2-Hydroxyethyl-ThPP <-> TPP + 2-Aceto-2-hydroxybutanoate  (cytosol)
   Genes: ilvN and A3K91_RS03085

198. trans-Octodec-2-enoyl-ACP:NAD+ oxidoreductase (A-specific), EC 1.3.1.0
   NADH + H+ + trans-Octodec-2-enoyl-ACP -> NAD + Octodecanoyl-ACP  (cytosol)
   Genes: A3K91_RS07155

199. 2-Methylpropanoyl-CoA:oxygen 2,3-oxidoreductase, EC 1.3.99.2
   O2 + 2 Isobutyryl-CoA -> 2 H2O + 2 Methacrylyl-CoA  (cytosol)
   Genes: A3K91_RS06455

200. Adenosine 3',5'-bisphosphate 3'-phosphohydrolase, EC 3.1.3.7
   H2O + Adenosine 3-5-bisphosphate -> Phosphate + AMP  (cytosol)

201. menaquinone biosynthesis protein-related, EC 2.5.1.64, 4.1.1.71, 4.1.3.-
   2-Oxoglutarate + H+ + Isochorismate -> CO2 + Pyruvate + SHCHC  (cytosol)

202. 4-hydroxy-benzyl-alcohol dehydrogenase
   NAD + 4-Hydroxy-benzylalcohol -> NADH + H+ + p-Hydroxybenzaldehyde  (cytosol)

203. rxn12008, EC 2.5.1.-
   Isopentenyldiphosphate + all-trans-Heptaprenyl diphosphate -> PPi + H+ + Farnesylfarnesylgeraniol  (cytosol)

204. Methyltransferase, EC 2.1.1.-
   S-Adenosyl-L-methionine + Tetrahydropteroyltri-L-glutamate -> S-Adenosyl-homocysteine + H+ + 5-Methyltetrahydropteroyltri-L-glutamate  (cytosol)
   Genes: A3K91_RS13290

205. peptide-methionine:thioredoxin-disulfide S-oxidoreductase, EC 1.8.4.12
   H2O + trdox + Peptide-L-methionine <-> trdrd + Peptide-L-methionine (R)-S-oxide  (cytosol)
   Genes: msrAB and msrB

206. hydrogen peroxide reductase (thioredoxin), EC 1.11.1.-
   H2O2 + trdrd -> 2 H2O + trdox  (cytosol)
   Genes: trxA and A3K91_RS02345 and trxC

207. Spermidine synthase
   S-Adenosyl-L-methionine + Putrescine -> CO2 + 5-Methylthioadenosine + Spermidine  (cytosol)

208. S-Adenosyl-L-methionine hydrolase, EC 3.3.1.2
   H+ + 5-Methylthioadenosine + L-Homoserine -> H2O + S-Adenosyl-L-methionine  (cytosol)